Transport, Outer Membrane Porin in Escherichia coli str. K-12 substr. MG1655 (part 2 of 2)
Subsystem of iML1515_plus_SACA (klamt-lab/SACA_calculations), a genome-scale metabolic model of Escherichia coli str. K-12 substr. MG1655. It holds 276 reactions and 6 genes.
The model file names no subsystems; reactions are grouped by the subsystem or pathway that their identifiers have in BiGG, VMH, KEGG or MetaCyc, so a group may be only a fragment of its pathway.

reaction | equation | compartment | EC | gene rule | PMID
METtex: L-methionine transport via diffusion (extracellular to periplasm) | L-Methionine [extracellular space] <-> L-Methionine [periplasm] | several | - | ompC [b2215] | -
MNLtex: Mannitol transport via diffusion (extracellular to periplasm) | D-Mannitol [extracellular space] <-> D-Mannitol [periplasm] | several | - | ompF [b0929] | -
G6Ptex: Glucose 6-phosphate transport via diffusion (extracellular to periplasm) | D-Glucose 6-phosphate [extracellular space] <-> D-Glucose 6-phosphate [periplasm] | several | - | ompC [b2215] | -
NAtex: Sodium transport via diffusion (extracellular to periplasm) | Sodium [extracellular space] <-> Sodium [periplasm] | several | - | ompC [b2215] | -
MOBDtex: Molybdate transport via diffusion (extracellular to periplasm) | Molybdate [extracellular space] <-> Molybdate [periplasm] | several | - | ompC [b2215] | -
NI2tex: Nickel transport via diffusion (extracellular to periplasm) | Nickel [extracellular space] <-> Nickel [periplasm] | several | - | ompC [b2215] | -
NACtex: Nicotinic acid transport via diffusion (extracellular to periplasm) | Nicotinate [extracellular space] <-> Nicotinate [periplasm] | several | - | ompC [b2215] | -
NH4tex: Ammonia transport via diffusion (extracellular to periplasm) | Ammonium [extracellular space] <-> Ammonium [periplasm] | several | - | ompF [b0929] | -
H2O2tex: Hydrogen peroxide transport via diffusion (external) | Hydrogen peroxide [extracellular space] <-> Hydrogen peroxide [periplasm] | several | - | ompC [b2215] | -
ADEtex: Adenine transport via diffusion (extracellular to periplasm) | Adenine [extracellular space] <-> Adenine [periplasm] | several | - | ompC [b2215] | -
ASO3tex: Arsenite transport via diffusion (extracellular to periplasm) | Arsenite [extracellular space] <-> Arsenite [periplasm] | several | - | ompC [b2215] | -
AGMtex: Agmatine transport via diffusion (extracellular to periplasm) | Agmatine [extracellular space] <-> Agmatine [periplasm] | several | - | ompC [b2215] | -
ALAtex: L-alanine transport via diffusion (extracellular to periplasm) | L-Alanine [extracellular space] <-> L-Alanine [periplasm] | several | - | ompF [b0929] | -
BALAtex: Beta-alanine transport via diffusion (extracellular to periplasm) | Beta-Alanine [extracellular space] <-> Beta-Alanine [periplasm] | several | - | ompC [b2215] | -
DALAtex: D-Alanine transport via diffusion (extracellular to periplasm) | D-Alanine [extracellular space] <-> D-Alanine [periplasm] | several | - | ompC [b2215] | -
MANGLYCtex: 2-O-alpha-mannosyl-D-glycerate transport via diffusion (extracellular to periplasm) | 2(alpha-D-Mannosyl)-D-glycerate [extracellular space] <-> 2(alpha-D-Mannosyl)-D-glycerate [periplasm] | several | - | ompC [b2215] | -
AMPtex: AMP transport via diffusion (extracellular to periplasm) | AMP [extracellular space] <-> AMP [periplasm] | several | - | ompN [b1377] | -
FRUURtex: D-fructuronate transport via diffusion (extracellular) | D-Fructuronate [extracellular space] <-> D-Fructuronate [periplasm] | several | - | ompC [b2215] | -
ARBtex: L-arabinose transport via diffusion (extracellular to periplasm) | L-Arabinose [extracellular space] <-> L-Arabinose [periplasm] | several | - | ompC [b2215] | -
ARGtex: L-arginine transport via diffusion (extracellular to periplasm) | L-Arginine [extracellular space] <-> L-Arginine [periplasm] | several | - | ompC [b2215] | -
ASCBtex: L-ascorbate transport via diffusion (extracellular to periplasm) | L-Ascorbate [extracellular space] <-> L-Ascorbate [periplasm] | several | - | ompC [b2215] | -
GLYCAtex: D-glycerate transport via diffusion (extracellular to periplasm) | (R)-Glycerate [extracellular space] <-> (R)-Glycerate [periplasm] | several | - | ompC [b2215] | -
BUTtex: Butyrate transport via diffusion (extracellular to periplasm) | Butyrate (n-C4:0) [extracellular space] <-> Butyrate (n-C4:0) [periplasm] | several | - | ompC [b2215] | -
CHLtex: Choline transport via diffusion (extracellular to periplasm) | Choline [extracellular space] <-> Choline [periplasm] | several | - | ompC [b2215] | -
MMETtex: S-methyl-L-methionine transport via diffusion (extracellular to periplasm) | S-Methyl-L-methionine [extracellular space] <-> S-Methyl-L-methionine [periplasm] | several | - | ompC [b2215] | -
FE3tex: Iron (III) transport via diffusion (extracellular to periplasm) | Iron (Fe3+) [extracellular space] <-> Iron (Fe3+) [periplasm] | several | - | ompC [b2215] | -
MG2tex: Magnesium (Mg+2) transport via diffusion (extracellular to periplasm) | Magnesium [extracellular space] <-> Magnesium [periplasm] | several | - | ompC [b2215] | -
Zn2tex: Zinc (Zn+2) transport via diffusion (extracellular to periplasm) | Zinc [extracellular space] <-> Zinc [periplasm] | several | - | ompC [b2215] | -
CD2tex: Cadmium (Cd+2) transport via diffusion (extracellular to periplasm) | Cadmium [extracellular space] <-> Cadmium [periplasm] | several | - | ompC [b2215] | -
CO2tex: CO2 transport via diffusion (extracellular to periplasm) | CO2 [extracellular space] <-> CO2 [periplasm] | several | - | ompC [b2215] | -
CRNtex: L-carnitine transport via diffusion (extracellular to periplasm) | L-Carnitine [extracellular space] <-> L-Carnitine [periplasm] | several | - | ompC [b2215] | -
COBALT2tex: Cobalt (Co+2) transport via diffusion (extracellular to periplasm) | Co2+ [extracellular space] <-> Co2+ [periplasm] | several | - | ompC [b2215] | -
DINStex: Deoxyinosine transport via diffusion (extracellular to periplasm) | Deoxyinosine [extracellular space] <-> Deoxyinosine [periplasm] | several | - | ompC [b2215] | -
DIMPtex: DIMP transport via diffusion (extracellular to periplasm) | DIMP C10H12N4O7P [extracellular space] <-> DIMP C10H12N4O7P [periplasm] | several | - | ompC [b2215] | -
DMStex: Dimethyl sulfide transport via diffusion (extracellular to periplasm) | Dimethyl sulfide [extracellular space] <-> Dimethyl sulfide [periplasm] | several | - | ompC [b2215] | -
CSNtex: Cytosine transport via diffusion (extracellular to periplasm) | Cytosine [extracellular space] <-> Cytosine [periplasm] | several | - | ompC [b2215] | -
CYNTtex: Cyanate transport via diffusion (extracellular to periplasm) | Cyanate [extracellular space] <-> Cyanate [periplasm] | several | - | ompN [b1377] | -
HG2tex: Mercury (Hg+2) transport via diffusion (extracellular to periplasm) | Mercury charged 2 [extracellular space] <-> Mercury charged 2 [periplasm] | several | - | ompC [b2215] | -
XTSNtex: Xanthosine transport via diffusion (extracellular to periplasm) | Xanthosine [extracellular space] <-> Xanthosine [periplasm] | several | - | ompC [b2215] | -
CYStex: L-cysteine transport via diffusion (extracellular to periplasm) | L-Cysteine [extracellular space] <-> L-Cysteine [periplasm] | several | - | ompC [b2215] | -
CYTDtex: Cytidine transport via diffusion (extracellular to periplasm) | Cytidine [extracellular space] <-> Cytidine [periplasm] | several | - | ompC [b2215] | -
4PEPTtex: LalaDgluMdapDala (pentapeptide) transport via diffusion (extracellular to periplasm) | L-alanine-D-glutamate-meso-2,6-diaminoheptanedioate-D-alanine [extracellular space] <-> L-alanine-D-glutamate-meso-2,6-diaminoheptanedioate-D-alanine [periplasm] | several | - | ompC [b2215] | -
DHAtex: Dihydroxyacetone transport via diffusion (extracellular to periplasm) | Dihydroxyacetone [extracellular space] <-> Dihydroxyacetone [periplasm] | several | - | ompC [b2215] | -
ETOHtex: Ethanol transport via diffusion (extracellular to periplasm) | Ethanol [extracellular space] <-> Ethanol [periplasm] | several | - | ompC [b2215] | -
DCAtex: Decanoate transport via diffusion (extracellular to periplasm) | Decanoate (n-C10:0) [extracellular space] <-> Decanoate (n-C10:0) [periplasm] | several | - | ompC [b2215] | -
ACACtex: Acetoacetate transport via diffusion (extracellular to periplasm) | Acetoacetate [extracellular space] <-> Acetoacetate [periplasm] | several | - | ompC [b2215] | -
DGSNtex: Deoxyguanosine transport via diffusion (extracellular to periplasm) | Deoxyguanosine [extracellular space] <-> Deoxyguanosine [periplasm] | several | - | ompC [b2215] | -
H2Stex: H2s transport via diffusion (extracellular to periplasm) | Hydrogen sulfide [extracellular space] <-> Hydrogen sulfide [periplasm] | several | - | ompF [b0929] | -
TYMtex: Tyramine transport via diffusion (extracellular to periplasm) | Tyramine [extracellular space] <-> Tyramine [periplasm] | several | - | ompC [b2215] | -
CMPtex: CMP transport via diffusion (extracellular to periplasm) | CMP [extracellular space] <-> CMP [periplasm] | several | - | ompC [b2215] | -
DUMPtex: DUMP transport via diffusion (extracellular to periplasm) | DUMP [extracellular space] <-> DUMP [periplasm] | several | - | ompC [b2215] | -
XMPtex: XMP transport via diffusion (extracellular to periplasm) | Xanthosine 5'-phosphate [extracellular space] <-> Xanthosine 5'-phosphate [periplasm] | several | - | ompC [b2215] | -
3PEPTtex: LalaDgluMdap (tripeptide) transport via diffusion (extracellular to periplasm) | L-alanine-D-glutamate-meso-2,6-diaminoheptanedioate [extracellular space] <-> L-alanine-D-glutamate-meso-2,6-diaminoheptanedioate [periplasm] | several | - | ompC [b2215] | -
ANHGMtex: GlcNAc-anhMurNAc transport via diffusion (extracellular to periplasm) | N-Acetyl-D-glucosamine(anhydrous)N-Acetylmuramic acid [extracellular space] <-> N-Acetyl-D-glucosamine(anhydrous)N-Acetylmuramic acid [periplasm] | several | - | ompC [b2215] | -
FALDtex: Formaldehyde transport via diffusion (extracellular to periplasm) | Formaldehyde [extracellular space] <-> Formaldehyde [periplasm] | several | - | ompC [b2215] | -
CU2tex: Copper (Cu+2) transport via diffusion (extracellular to periplasm) | Copper [extracellular space] <-> Copper [periplasm] | several | - | ompF [b0929] | -
CLtex: Chloride (Cl-1) transport via diffusion (extracellular to periplasm) | Chloride [extracellular space] <-> Chloride [periplasm] | several | - | ompC [b2215] | -
CYSDtex: D-cysteine transport via diffusion (extracellular to periplasm) | D-Cysteine [extracellular space] <-> D-Cysteine [periplasm] | several | - | ompC [b2215] | -
GMPtex: GMP transport via diffusion (extracellular to periplasm) | GMP [extracellular space] <-> GMP [periplasm] | several | - | ompN [b1377] | -
IMPtex: IMP transport via diffusion (extracellular to periplasm) | IMP [extracellular space] <-> IMP [periplasm] | several | - | ompC [b2215] | -
G3PItex: Glycero-3-phospho-1-inositol transport via diffusion (extracellular to periplasm) | Sn-Glycero-3-phospho-1-inositol [extracellular space] <-> Sn-Glycero-3-phospho-1-inositol [periplasm] | several | - | ompC [b2215] | -
G3PGtex: Glycerophoglycerol transport via diffusion (extracellular to periplasm) | Glycerophosphoglycerol [extracellular space] <-> Glycerophosphoglycerol [periplasm] | several | - | ompC [b2215] | -
G3PEtex: Glycero-3-phosphoethanolamine transport via diffusion (extracellular to periplasm) | Sn-Glycero-3-phosphoethanolamine [extracellular space] <-> Sn-Glycero-3-phosphoethanolamine [periplasm] | several | - | phoE [b0241] | -
G3PCtex: Glycero-3-phosphocholine transport via diffusion (extracellular to periplasm) | Sn-Glycero-3-phosphocholine [extracellular space] <-> Sn-Glycero-3-phosphocholine [periplasm] | several | - | ompC [b2215] | -
UMPtex: UMP transport via diffusion (extracellular to periplasm) | UMP [extracellular space] <-> UMP [periplasm] | several | - | phoE [b0241] | -
G1Ptex: D-glucose 1-phosphate transport via diffusion | D-Glucose 1-phosphate [extracellular space] <-> D-Glucose 1-phosphate [periplasm] | several | - | ompC [b2215] | -
SKMtex: Shikimate transport via diffusion (extracellular to periplasm) | Shikimate [extracellular space] <-> Shikimate [periplasm] | several | - | ompC [b2215] | -
MNtex: Manganese (Mn+2) transport via diffusion (extracellular to periplasm) | Manganese [extracellular space] <-> Manganese [periplasm] | several | - | ompC [b2215] | -
GAL1Ptex: D-galactose 1-phosphate transport via diffusion (extracellular to periplasm) | Alpha-D-Galactose 1-phosphate [extracellular space] <-> Alpha-D-Galactose 1-phosphate [periplasm] | several | - | ompC [b2215] | -
O2Stex: Superoxide anion transport via diffusion (extracellular to periplasm) | Superoxide anion [extracellular space] <-> Superoxide anion [periplasm] | several | - | ompF [b0929] | -
HOMtex: L-homoserine transport via diffusion (extracellular to periplasm) | L-Homoserine [extracellular space] <-> L-Homoserine [periplasm] | several | - | ompC [b2215] | -
SO2tex: SO2 transport via diffusion (extracellular to periplasm) | Sulfur dioxide [extracellular space] <-> Sulfur dioxide [periplasm] | several | - | ompC [b2215] | -
DAMPtex: DAMP transport via diffusion (extracellular to periplasm) | DAMP [extracellular space] <-> DAMP [periplasm] | several | - | ompC [b2215] | -
DCMPtex: DCMP transport via diffusion (extracellular to periplasm) | DCMP [extracellular space] <-> DCMP [periplasm] | several | - | ompC [b2215] | -
DGMPtex: DGMP transport via diffusion (extracellular to periplasm) | DGMP [extracellular space] <-> DGMP [periplasm] | several | - | ompC [b2215] | -
DTMPtex: DTMP transport via diffusion (extracellular to periplasm) | DTMP [extracellular space] <-> DTMP [periplasm] | several | - | ompC [b2215] | -
ACSERtex: O-Acetyl-L-serine transport via diffusion (extracellular to periplasm) | O-Acetyl-L-serine [extracellular space] <-> O-Acetyl-L-serine [periplasm] | several | - | ompF [b0929] | -
ALAALAtex: D-alanyl-D-alanine (DalaDala) transport via diffusion (extracellular to periplasm) | D-Alanyl-D-alanine [extracellular space] <-> D-Alanyl-D-alanine [periplasm] | several | - | ompC [b2215] | -
MALtex: Malate transport via diffusion (extracellular to periplasm) | L-Malate [extracellular space] <-> L-Malate [periplasm] | several | - | ompC [b2215] | -
NO3tex: Nitrate transport via diffusion (extracellular to periplasm) | Nitrate [extracellular space] <-> Nitrate [periplasm] | several | - | ompC [b2215] | -
RIBtex: Ribose transport via diffusion (extracellular to periplasm) | D-Ribose [extracellular space] <-> D-Ribose [periplasm] | several | - | ompC [b2215] | -
THMtex: Thiamine transport via diffusion (extracellular to periplasm) | Thiamin [extracellular space] <-> Thiamin [periplasm] | several | - | ompC [b2215] | -
XYLUtex: L-xylulose transport via diffusion (extracellular to periplasm) | L-Xylulose [extracellular space] <-> L-Xylulose [periplasm] | several | - | ompC [b2215] | -
ALLtex: Allose transport via diffusion (extracellular to periplasm) | D-Allose [extracellular space] <-> D-Allose [periplasm] | several | - | ompC [b2215] | -
34dhpactex: Dihydroxyphenylacetaldehyde transport via diffusion (extracellular to periplasm) | 3,4-Dihydroxyphenylacetaldehyde [extracellular space] <-> 3,4-Dihydroxyphenylacetaldehyde [periplasm] | several | - | ompC [b2215] | -
PROtex: L-proline transport via diffusion (extracellular to periplasm) | L-Proline [extracellular space] <-> L-Proline [periplasm] | several | - | ompF [b0929] | -
23DAPPAtex: 2,3-diaminopropionate transport via diffusion | 2,3-diaminopropionate [extracellular space] <-> 2,3-diaminopropionate [periplasm] | several | - | ompC [b2215] | -
GSNtex: Guanosine transport via diffusion (extracellular to periplasm) | Guanosine [extracellular space] <-> Guanosine [periplasm] | several | - | ompC [b2215] | -
SBTtex: D-sorbitol transport via diffusion (extracellular to periplasm) | D-Sorbitol [extracellular space] <-> D-Sorbitol [periplasm] | several | - | ompC [b2215] | -
FORtex: Formate transport via diffusion (extracellular to periplasm) | Formate [extracellular space] <-> Formate [periplasm] | several | - | ompC [b2215] | -
AKGtex: Alpha-ketoglutarate transport via diffusion (extracellular to periplasm) | 2-Oxoglutarate [extracellular space] <-> 2-Oxoglutarate [periplasm] | several | - | ompC [b2215] | -
ALLTNtex: Allantoin transport via diffusion (extracellular to periplasm) | Allantoin [extracellular space] <-> Allantoin [periplasm] | several | - | ompC [b2215] | -
ASNtex: L-asparagine transport via diffusion (extracellular to periplasm) | L-Asparagine [extracellular space] <-> L-Asparagine [periplasm] | several | - | ompC [b2215] | -
PPALtex: Propanal transport via diffusion (extracellular to periplasm) | Propanal [extracellular space] <-> Propanal [periplasm] | several | - | ompC [b2215] | -
CA2tex: Calcium (Ca+2) transport via diffusion (extracellular to periplasm) | Calcium [extracellular space] <-> Calcium [periplasm] | several | 3.6.3.8 | ompC [b2215] | -
CUtex: Copper (Cu+1) transport via diffusion (extracellular to periplasm) | Cu+ [extracellular space] <-> Cu+ [periplasm] | several | - | ompC [b2215] | -
12PPDRtex: (R)-Propane-1,2-diol transport via diffusion (extracellular to periplasm) | (R)-Propane-1,2-diol [extracellular space] <-> (R)-Propane-1,2-diol [periplasm] | several | - | ompC [b2215] | -
PROGLYtex: L-Prolinylglycine transport via diffusion (extracellular to periplasm) | L-Prolinylglycine [extracellular space] <-> L-Prolinylglycine [periplasm] | several | - | ompC [b2215] | -
F6Ptex: Fructose 6-phosphate transport via diffusion (extracellular to periplasm) | D-Fructose 6-phosphate [extracellular space] <-> D-Fructose 6-phosphate [periplasm] | several | - | ompC [b2215] | -
GAMAN6Ptex: D-glucosamine 6-phosphate transport via diffusion (extracellular to periplasm) | D-Glucosamine 6-phosphate [extracellular space] <-> D-Glucosamine 6-phosphate [periplasm] | several | - | ompC [b2215] | -
CGLYtex: L-Cysteinylglycine transport via diffusion (extracellular to periplasm) | Cys Gly [extracellular space] <-> Cys Gly [periplasm] | several | - | ompC [b2215] | -
GTHOXtex: Glutathione (ox) transport via diffusion (extracellular to periplasm) | Oxidized glutathione [extracellular space] <-> Oxidized glutathione [periplasm] | several | - | ompC [b2215] | -
GTHRDtex: Glutathione transport via diffusion (extracellular to periplasm) | Reduced glutathione [extracellular space] <-> Reduced glutathione [periplasm] | several | - | ompC [b2215] | -
GALCTNLtex: L-galactonate transport via diffusion (extracellular to periplasm) | L-Galactonate [extracellular space] <-> L-Galactonate [periplasm] | several | - | phoE [b0241] | -
MALDtex: D-Malate transport via diffusion (extracellular to periplasm) | D-Malate [extracellular space] <-> D-Malate [periplasm] | several | - | ompF [b0929] | -
OROTtex: Orotate transport via diffusion (extracellular to periplasm) | Orotate [extracellular space] <-> Orotate [periplasm] | several | - | phoE [b0241] | -
5DGLCNtex: 5-Dehydro-D-gluconate transport via diffusion (extracellular to periplasm) | 5-Dehydro-D-gluconate [extracellular space] <-> 5-Dehydro-D-gluconate [periplasm] | several | - | ompC [b2215] | -
TUNGStex: Tungstate transport via diffusion (extracellular to periplasm) | Tungstate [extracellular space] <-> Tungstate [periplasm] | several | - | phoE [b0241] | -
5MTRtex: 5-Methylthio-D-ribose transport via proton diffusion (extracellular to periplasm) | 5-Methylthio-D-ribose [extracellular space] <-> 5-Methylthio-D-ribose [periplasm] | several | - | phoE [b0241] | -
PPAtex: Propionate transport via diffusion | Propionate (n-C3:0) [extracellular space] <-> Propionate (n-C3:0) [periplasm] | several | - | ompC [b2215] | -
PSCLYStex: Psicoselysine transporter via diffusion (extracellular) | Psicoselysine [extracellular space] <-> Psicoselysine [periplasm] | several | - | phoE [b0241] | -
THYMtex: Thymine transport via diffusion (extracellular to periplasm) | Thymine [extracellular space] <-> Thymine [periplasm] | several | - | ompF [b0929] | -
LALADGLUtex: L-alanyl-D-glutamate transport via diffusion (extracellular to periplasm) | L-alanine-D-glutamate [extracellular space] <-> L-alanine-D-glutamate [periplasm] | several | - | ompF [b0929] | -
3HPPtex: 3-hydroxypropionate transport via diffusion (extracellular to periplasm) | 3-Hydroxypropanoate [extracellular space] <-> 3-Hydroxypropanoate [periplasm] | several | - | phoE [b0241] | -
MINCYCtex: Minocycline transport via diffusion (extracellular to periplasm) | Minocycline [extracellular space] <-> Minocycline [periplasm] | several | - | ompC [b2215] | -
DOXRBCNtex: Doxorubicin transport via diffusion (extracellular to periplasm) | Doxorubicin [extracellular space] <-> Doxorubicin [periplasm] | several | - | phoE [b0241] | -
SELtex: Selenate transport via diffusion (extracellular to periplasm) | Selenate [extracellular space] <-> Selenate [periplasm] | several | - | phoE [b0241] | -
MEOHtex: Methanol transport via diffusion (extracellular to periplasm) | Methanol [extracellular space] <-> Methanol [periplasm] | several | - | phoE [b0241] | -
TTRCYCtex: Tetracycline transport via diffusion (extracellular to periplasm) | Tetracycline [extracellular space] <-> Tetracycline [periplasm] | several | - | ompC [b2215] | -
CMtex: Chloramphenicol transport via diffusion (extracellular to periplasm) | Chloramphenicol [extracellular space] <-> Chloramphenicol [periplasm] | several | - | phoE [b0241] | -
LALALGLUtex: L-alanyl-L-glutamate transport via diffusion (extracellular to periplasm) | L-alanine-L-glutamate [extracellular space] <-> L-alanine-L-glutamate [periplasm] | several | - | ompC [b2215] | -
SLNTtex: Selenite transport via diffusion (extracellular to periplasm) | Selenite [extracellular space] <-> Selenite [periplasm] | several | - | phoE [b0241] | -
TARTRDtex: D-tartrate transport via diffusion (extracellular to periplasm) | D-tartrate [extracellular space] <-> D-tartrate [periplasm] | several | - | ompF [b0929] | -
BTNtex: Biotin transport via diffusion (extracellular to periplasm) | Biotin [extracellular space] <-> Biotin [periplasm] | several | - | ompF [b0929] | -
ARBTtex: Arbutin transport via diffusion (extracellular to periplasm) | Arbutin [extracellular space] -> Arbutin [periplasm] | several | - | phoE [b0241] | -
PYDXtex: Pyridoxal transport via diffusion (extracellular) | Pyridoxal [extracellular space] <-> Pyridoxal [periplasm] | several | - | phoE [b0241] | -
PYDXNtex: Pyridoxine transport via diffusion (extracellular) | Pyridoxine [extracellular space] <-> Pyridoxine [periplasm] | several | - | phoE [b0241] | -
DXYLONtex: D-xylonate transport via diffusion (extracellular) | D-Xylonate [extracellular space] <-> D-Xylonate [periplasm] | several | - | ompC [b2215] | -
PYDAMtex: Pyridoxamine transport via diffusion (extracellular) | Pyridoxamine [extracellular space] <-> Pyridoxamine [periplasm] | several | - | phoE [b0241] | -
PSURItex: Pseudouridine transport via diffusion (extracellular to periplasm) | Pseudouridine [extracellular space] <-> Pseudouridine [periplasm] | several | - | phoE [b0241] | -
CHTBStex: Chitobiose transport via diffusion (extracellular to periplasm) | N,N'-diacetylchitobiose [extracellular space] <-> N,N'-diacetylchitobiose [periplasm] | several | - | chiP [b0681] | -
CRNDtex: D-carnitine transport via diffusion (extracellular to periplasm) | D-Carnitine [extracellular space] <-> D-Carnitine [periplasm] | several | - | ompF [b0929] | -
CLBtex: Cellobiose transport transport via diffusion extracellular to periplasm | Cellobiose [extracellular space] <-> Cellobiose [periplasm] | several | - | ompC [b2215] | -
URATEtex: Uric acid transport | Urate [extracellular space] <-> Urate [periplasm] | several | - | ompN [b1377] | -
Ftex: Fluoride transport via diffusion | Fluoride [periplasm] <-> Fluoride [extracellular space] | several | - | ompN [b1377] | -
CYSItex: L cystine transport via diffusion extracellular to periplasm | L Cystine [extracellular space] <-> L Cystine [periplasm] | several | - | ompC [b2215] | -
FUSAtex: Fusidic acid transport via diffusion (extracellular to periplasm) | Fusidic acid [extracellular space] <-> Fusidic acid [periplasm] | several | - | phoE [b0241] | -
QUIN2tex: Quinate transport via diffusion (extracellular to periplasm) | Quinate [extracellular space] <-> Quinate [periplasm] | several | - | ompF [b0929] | -